GCF_020709385.1 (pascalaldo/bigg_models_data): Central Metabolism
Organism: an organism or community that the file does not name
5 reactions and 4 genes.
The model file names no subsystems; reactions are grouped by the subsystem or pathway that their identifiers have in BiGG, VMH, KEGG or MetaCyc, so a group may be only a fragment of its pathway.

1. 1,3-propanediol dehydrogenase (13PPDH), EC 1.1.1.202
   3-Hydroxypropanal + H+ + NADH ⇌ 1,3-Propanediol + NAD+  (cytosol)
   Genes: CLOINNGCF_020709385_00915

2. Inositol 2-dehydrogenase (INS2D), EC 1.1.1.18
   Myo-Inositol + NAD+ → 2-Inosose + H+ + NADH  (cytosol)
   Genes: CLOINNGCF_020709385_15535

3. 3-oxoacid CoA-transferase (Succinyl-CoA: acetoacetate) (OCOAT1), EC 2.8.3.5
   Acetoacetate + Succinyl-CoA ⇌ Acetoacetyl-CoA + Succinate  (cytosol)

4. Fumarate reductase / succinate dehydrogenase (irreversible) (periplasmic, membrane potential dissipating) (FRD2rpp)
   2 H+ [periplasm] + Menaquinone 8 [cytosol] + Succinate [cytosol] → Fumarate [cytosol] + 2 H+ [cytosol] + Menaquinol 8 [cytosol]
   Genes: CLOINNGCF_020709385_02940

5. Pyruvate,phosphate dikinase. (PPDK), EC 2.7.9.1
   ATP + Phosphate + Pyruvate → AMP + H+ + Phosphoenolpyruvate + Diphosphate  (cytosol)
   Genes: CLOINNGCF_020709385_07855